One subsystem of AGORA2 Escherichia coli 2861200, a genome-scale metabolic model of Escherichia coli 2861200, version 2.01: 11 reactions and 23 genes.

- L-cysteinylglycine + H2O => L-cysteine + Glycine in the cytosol. Alanyl Aminopeptidase (Cys-Gly) (EC 3.4.11.1, 3.4.11.2, 3.4.11.23, 3.4.13.-, 3.4.13.18), encoded by EC2861200_RS02460 or EC2861200_RS25395 or EC2861200_RS14265 or EC2861200_RS05955 or EC2861200_RS03785 or EC2861200_RS05405 or (WP_000133591.1 or EC2861200_RS15150) or (EC2861200_RS05405 or EC2861200_RS01185).
- ATP + L-cysteine + L-glutamate => ADP + gamma-L-Glutamyl-L-cysteine + H+ + phosphate in the cytosol. Gamma-Glutamylcysteine Synthetase (EC 6.3.2.2), encoded by WP_000611804.1 or EC2861200_RS16155 or WP_001684695.1.
- ATP + gamma-L-Glutamyl-L-cysteine + Glycine => ADP + Reduced glutathione + H+ + phosphate in the cytosol. Glutathione Synthetase (EC 6.3.2.3), encoded by EC2861200_RS17690 or WP_001687905.1.
- 15(S)-HPETE(1-) + 2 Reduced glutathione <=> Oxidized glutathione + H2O + (15S)-15-Hydroxy-5,8,11-cis-13-trans-eicosatetraenoate in the cytosol. Glutathione: 15-HPETE oxidoreductase, encoded by EC2861200_RS10345 or WP_001410020.1.
- 2 Reduced glutathione + NADP+ <=> Oxidized glutathione + H+ + NADPH in the cytosol. glutathione disulfide reductase (EC 1.8.1.7), encoded by WP_000160808.1 or EC2861200_RS21015.
- 2 Reduced glutathione + Hydrogen peroxide => Oxidized glutathione + 2 H2O in the cytosol. Glutathione Peroxidase (EC 1.11.1.9), encoded by (WP_001410020.1 or EC2861200_RS10345) or (WP_001410020.1 or EC2861200_RS10345).
- 5-oxoprolinate + ATP + 2 H2O => ADP + L-glutamate + H+ + phosphate in the cytosol. 5-Oxoproline Amidohydrolase (ATP-Hydrolysing) (Ir) (EC 3.5.2.9), encoded by EC2861200_RS17635 or WP_000105566.1.
- L-3-Cyanoalanine + L-glutamate + H+ <=> gamma-Glutamyl-beta-cyanoalanine + H2O in the cytosol. (5-Glutamyl)-peptide:amino-acid 5-glutamyltransferase (EC 2.3.2.2), encoded by WP_000595071.1 or EC2861200_RS20735.
- L-3-Cyanoalanine + L-glutamate + 2 H+ => gamma-Glutamyl-3-aminopropiononitrile + CO2 + H2O in the cytosol. (5-Glutamyl)-peptide:amino-acid 5-glutamyltransferase (EC 2.3.2.2), encoded by WP_000595071.1 or EC2861200_RS20735.
- L-cysteinylglycine + L-glutamate => Reduced glutathione + H2O in the cytosol. Gamma-glutamyltransferase (EC 2.3.2.2), encoded by WP_000595071.1 or EC2861200_RS20735.
- N1,N8-Bis(glutathionyl)spermidine + Hydroperoxide <=> H2O + ROH + Trypanothione disulfide in the cytosol. trypanothione:hydroperoxide oxidoreductase, encoded by WP_001068682.1.

Genes: WP_000595071.1, EC2861200_RS20735, EC2861200_RS02460, EC2861200_RS25395, EC2861200_RS14265, EC2861200_RS05955, EC2861200_RS03785, EC2861200_RS05405, WP_000133591.1, EC2861200_RS15150, EC2861200_RS01185, WP_000611804.1, EC2861200_RS16155, WP_001684695.1, EC2861200_RS10345, WP_001410020.1, WP_000160808.1, EC2861200_RS21015, EC2861200_RS17690, WP_001687905.1, EC2861200_RS17635, WP_000105566.1, WP_001068682.1

Subsystem: Glutathione metabolism